acAMD-5_SEED_model (celawson87/reverseEcology): beta-Alanine metabolism
Organism: an organism or community that the file does not name
3 reactions and 3 genes.
The model file names no subsystems; reactions are grouped by the subsystem or pathway that their identifiers have in BiGG, VMH, KEGG or MetaCyc, so a group may be only a fragment of its pathway.

- 3-Oxopropanoate + L-Alanine <-> beta-Alanine + Pyruvate in the cytosol_0. L-Alanine:3-oxopropanoate aminotransferase (EC 2.6.1.18), encoded by kb|g.261693.CDS.915.
- beta-Alanine + ATP + Pantoate -> AMP + PAN + PPi in the cytosol_0. Pantoate beta alanine ligase AMP forming (EC 6.3.2.1), encoded by kb|g.261693.CDS.809.
- NAD + CoA + 3-Oxopropanoate <-> CO2 + NADH + Acetyl-CoA in the cytosol_0. 3-Oxopropanoate:NAD+ oxidoreductase (decarboxylating, (EC 1.2.1.18), encoded by kb|g.261693.CDS.724.

Genes: kb|g.261693.CDS.915, kb|g.261693.CDS.809, kb|g.261693.CDS.724